AGORA2 Pseudomonas aeruginosa PA14: Lysine metabolism
Organism: Pseudomonas aeruginosa PA14
26 reactions and 34 genes.
Reactions are grouped by the subsystem they have in other AGORA2 strains.

reaction | equation | compartment | EC | gene rule | PMID
1PPDCRx: Delta1-piperideine-2-carboxylate reductase | L-pipecolic acid + Nicotinamide adenine dinucleotide <-> 1-piperideine-2-carboxylate + proton + Nicotinamide adenine dinucleotide - reduced | cytoplasm | 1.5.1.21 | CIA_RS12550 | -
1PPDCRy: Delta1-piperideine-2-carboxylate reductase | L-pipecolic acid + Nicotinamide adenine dinucleotide phosphate <-> 1-piperideine-2-carboxylate + proton + Nicotinamide adenine dinucleotide phosphate - reduced | cytoplasm | 1.5.1.21 | CIA_RS12550 | -
ACCOALYS2: Lysine biosynthesis AAA pathway 2/AcetylCoA to Lysine | N2-Acetyl-L-aminoadipyl-delta-phosphate + Nicotinamide adenine dinucleotide phosphate - reduced -> N2-Acetyl-L-aminoadipate semialdehyde + Nicotinamide adenine dinucleotide phosphate + hydrogenphosphate | cytoplasm | - | WP_003091393.1 or CIA_RS23340 or CIA_RS22280 or WP_003111187.1 | -
APENTAMAH: 5-Aminopentanamide amidohydrolase | 5-Aminopentanamide + Water -> 5-Aminopentanoate + Ammonium | cytoplasm | 3.5.1.30 | CIA_RS24730 or CIA_RS24730 | -
APTNAT: 5-aminopentanoate:2-oxoglutarate aminotransferase | 5-Aminopentanoate + 2-Oxoglutarate <-> L-glutamate + 5-Oxopentanoate | cytoplasm | 2.6.1.48 | - | -
SACCRPOR: N6-(L-1,3-Dicarboxypropyl)-L-lysine:NAD+ oxidoreductase | Water + Nicotinamide adenine dinucleotide + L-saccharopinate(1-) <-> L-allysine + L-glutamate + proton + Nicotinamide adenine dinucleotide - reduced | cytoplasm | - | WP_003141091.1 or WP_003141090.1 | -
SDPTA: succinyldiaminopimelate transaminase | 2-Oxoglutarate + N-Succinyl-LL-2,6-diaminoheptanedioate <-> L-glutamate + N-Succinyl-2-L-amino-6-oxoheptanedioate | cytoplasm | 2.6.1.17 | 652611.13.3722_9.peg | -
OXPTNDH: glutarate-semialdehyde:NAD+ oxidoreductase | Water + Nicotinamide adenine dinucleotide + 5-Oxopentanoate <-> Glutarate + 2 proton + Nicotinamide adenine dinucleotide - reduced | cytoplasm | 1.2.1.20 | CIA_RS30360 | -
GLCOAS: glutaryl-CoA synthetase | ATP + Coenzyme A + Glutarate -> ADP + glutaryl-CoA(5-) + hydrogenphosphate | cytoplasm | 6.2.1.6 | - | -
CELYSOR: N2-(D-1-carboxylethyl)-L-lysine:NADP+ oxidoreductase (L-lysine-forming) | Water + Lysopine + Nicotinamide adenine dinucleotide phosphate <-> proton + L-lysine + Nicotinamide adenine dinucleotide phosphate - reduced + Pyruvate | cytoplasm | - | CIA_RS29700 or WP_003084546.1 | -
LYSDC: lysine decarboxylase | proton + L-lysine -> 1,5-Diaminopentane + Carbon dioxide | cytoplasm | 4.1.1.18 | WP_003095365.1 or CIA_RS15415 | -
DAPAT: Cadaverine aminotranferase | 1,5-Diaminopentane + 2-Oxoglutarate -> L-glutamate + Water + proton + Piperideine | cytoplasm | - | - | -
PPRDNDH: Piperideine dehydrogenase | 2 Water + Nicotinamide adenine dinucleotide + Piperideine -> 5-Aminopentanoate + proton + Nicotinamide adenine dinucleotide - reduced | cytoplasm | 1.5.1 | - | -
LYSOR: L-lysine:oxygen 6-oxidoreductase (deaminating) | Water + L-lysine + O2 -> L-allysine + Hydrogen peroxide + Ammonium | cytoplasm | - | WP_003140419.1 or CIA_RS12630 | -
LYSR: Lysine racemase | L-lysine <-> D-lysine | cytoplasm | - | CIA_RS33680 or CIA_RS21765 or CIA_RS14975 | -
DAHAM: D-2,6-Diaminohexanoic acid 5,6-aminomutase | D-lysine <-> 2,5-Diaminohexanoate | cytoplasm | - | WP_003132522.1 | -
4HTHDS: 4-hydroxy-tetrahydrodipicolinate synthase | L-Aspartate 4-semialdehyde + Pyruvate <-> 4-hydroxy-tetrahydrodipicolinate + Water + proton | cytoplasm | - | 652611.13.4323.peg or 652611.13.4887.peg or 652611.13.880.peg | -
4HTHDR: 4-hydroxy-tetrahydrodipicolinate reductase | 4-hydroxy-tetrahydrodipicolinate + proton + Nicotinamide adenine dinucleotide - reduced <-> Water + Nicotinamide adenine dinucleotide + 2,3,4,5-Tetrahydrodipicolinate | cytoplasm | - | 652611.13.5966.peg | -
THDPS: tetrahydrodipicolinate succinylase | Water + Succinyl-CoA + 2,3,4,5-Tetrahydrodipicolinate -> Coenzyme A + N-Succinyl-2-L-amino-6-oxoheptanedioate | cytoplasm | 2.3.1.117 | 652611.13.3729.peg | -
DAPDA: N-acetyl-L,L-diaminopimelate deacetylase | Water + N6-Acetyl-LL-2,6-diaminoheptanedioate <-> LL-2,6-Diaminoheptanedioate + Acetate | cytoplasm | 3.5.1.47 | 652611.13.5417_17.peg | -
DAPE: diaminopimelate epimerase | LL-2,6-Diaminoheptanedioate <-> meso-2,6-Diaminoheptanedioate | cytoplasm | 5.1.1.7 | WP_003098223.1 or CIA_RS33225 | -
DAPDC: diaminopimelate decarboxylase | meso-2,6-Diaminoheptanedioate + proton -> Carbon dioxide + L-lysine | cytoplasm | 4.1.1.20 | 652611.13.2729_22.peg or 652611.13.293_22.peg or 652611.13.66_21.peg | -
HMR_6975: HMR 6975 | S-Adenosyl-L-methionine + Peptidyl-L-lysine -> Protein N6-Methyl-L-Lysine + S-Adenosyl-L-homocysteine | cytoplasm | 2.1.1.43 | CIA_RS22535 | -
HMR_6976: S-Adenosyl-L-Methionine:Cytochrome-C-L-Lysine N6-Methyltransferase | Protein N6-Methyl-L-Lysine + S-Adenosyl-L-methionine -> Protein N6,N6-dimethyl-L-lysine + S-Adenosyl-L-homocysteine | cytoplasm | 2.1.1.43 | CIA_RS22535 | -
LPCOX: L-pipecolate oxidase (1.5.3.7) | L-pipecolic acid + O2 -> Hydrogen peroxide + proton + 1-piperideine-6-carboxylate | cytoplasm | 1.5.3.7 | CIA_RS11350 | -
SDPDS: succinyl-diaminopimelate desuccinylase | Water + N-Succinyl-LL-2,6-diaminoheptanedioate -> LL-2,6-Diaminoheptanedioate + Succinate | cytoplasm | 3.5.1.18 | 652611.13.1043.peg | -

Genes: CIA_RS12550, 652611.13.5966.peg, 652611.13.4323.peg, 652611.13.4887.peg, 652611.13.880.peg, WP_003091393.1, CIA_RS23340, CIA_RS22280, WP_003111187.1, CIA_RS24730, CIA_RS29700, WP_003084546.1, WP_003132522.1, 652611.13.5417_17.peg, 652611.13.2729_22.peg, 652611.13.293_22.peg, 652611.13.66_21.peg, WP_003098223.1, CIA_RS33225, CIA_RS22535, CIA_RS11350, WP_003095365.1, CIA_RS15415, WP_003140419.1, CIA_RS12630, CIA_RS33680, CIA_RS21765, CIA_RS14975, CIA_RS30360, WP_003141091.1, WP_003141090.1, 652611.13.1043.peg, 652611.13.3722_9.peg, 652611.13.3729.peg